Carotenoid biosynthesis in Legionella pneumophila subsp. pneumophila
Subsystem of 91891.57 (emmamglass/PATHGENN), a genome-scale metabolic model of Legionella pneumophila subsp. pneumophila. It holds 5 reactions and 2 genes.
The model file names no subsystems; reactions are grouped by the subsystem or pathway that their identifiers have in BiGG, VMH, KEGG or MetaCyc, so a group may be only a fragment of its pathway.
Identifiers like vma:VAB18032_21810 are KEGG genes, often of other species, which seem to stand in for this genome's matching genes.

1. S-Adenosyl-L-Methionine:Demethylspheroidene O-Methyltransferase, EC 2.1.1.-, 2.1.1.210
   3,4-Dehydrorhodopin + S-Adenosyl-L-methionine <-> Anhydrorhodovibrin + S-Adenosyl-homocysteine + H+  (cytosol)
   Genes: vma:VAB18032_21810 or mbd:MEBOL_004156

2. S-Adenosyl-L-Methionine:Demethylspheroidene O-Methyltransferase, EC 2.1.1.-, 2.1.1.210
   Hydroxyspirilloxanthin + S-Adenosyl-L-methionine <-> Spirilloxanthin + S-Adenosyl-homocysteine + H+  (cytosol)
   Genes: vma:VAB18032_21810 or mbd:MEBOL_004156

3. S-Adenosyl-L-Methionine:Demethylspheroidene O-Methyltransferase, EC 2.1.1.210
   Rhodopin + S-Adenosyl-L-methionine <-> 3,4-Dihydroanhydrorhodovibrin + S-Adenosyl-homocysteine + H+  (cytosol)
   Genes: vma:VAB18032_21810 or mbd:MEBOL_004156

4. S-Adenosyl-L-Methionine:Demethylspheroidene O-Methyltransferase, EC 2.1.1.210
   3',4'-Dihydrorhodovibrin + S-Adenosyl-L-methionine <-> 3,4,3',4'-Tetrahydrospirilloxanthin + S-Adenosyl-homocysteine + H+  (cytosol)
   Genes: vma:VAB18032_21810 or mbd:MEBOL_004156

5. S-Adenosyl-L-Methionine:Demethylspheroidene O-Methyltransferase, EC 2.1.1.210
   Demethylspheroidene + S-Adenosyl-L-methionine <-> Spheroidene + S-Adenosyl-homocysteine + H+  (cytosol)
   Genes: vma:VAB18032_21810 or mbd:MEBOL_004156